Arginine and proline metabolism in Bacillus cereus HuB5 5
Subsystem of AGORA2 Bacillus cereus HuB5 5, a genome-scale metabolic model of Bacillus cereus HuB5 5, version 2.01. It holds 50 reactions and 87 genes.

1. 5-deoxyadenosine nuclosidase
   5-Deoxyadenosine + H2O -> 5-deoxyribose + Adenine  (cytosol)

2. acetylornithine transaminase, EC 2.6.1.11
   N(2)-acetyl-L-ornithine + 2-Oxoglutarate <-> 2-acetamido-5-oxopentanoate + L-glutamate  (cytosol)
   Genes: 1053212.3.3948_7.peg

3. glutamate 5-kinase, EC 2.7.2.11
   ATP + L-glutamate -> ADP + L-Glutamate 5-phosphate  (cytosol)
   Genes: 1053212.3.2788.peg

4. Glutamate-5-semialdehyde dehydrogenase, reversible, EC 1.2.1.41
   L-Glutamate 5-phosphate + H+ + NADPH <-> L-Glutamate 5-semialdehyde + NADP+ + phosphate  (cytosol)
   Genes: 1053212.3.2787.peg

5. ornithine transacetylase, EC 2.3.1.35
   N(2)-acetyl-L-ornithine + L-glutamate <-> N-acetyl-L-glutamate(2-) + Ornithine  (cytosol)
   Genes: 1053212.3.2096_17.peg

6. acetylglutamate kinase, EC 2.7.2.8
   N-acetyl-L-glutamate(2-) + ATP -> N-acetyl-L-gamma-glutamyl phosphate(3-) + ADP  (cytosol)
   Genes: 1053212.3.3947_19_1.peg

7. L-Arginine:glycine amidinotransferase
   4-Aminobutanoate + L-arginine <-> 4-Guanidinobutanoate + Ornithine  (cytosol)
   Genes: IGO_RS02770 or IGO_RS15490

8. 4-Guanidinobutanoate amidinohydrolase
   4-Guanidinobutanoate + H2O <-> 4-Aminobutanoate + Urea  (cytosol)
   Genes: IGO_RS21180

9. ornithine cyclodeaminase, EC 4.3.1.12
   Ornithine -> Ammonium + L-proline  (cytosol)
   Genes: 1053212.3.732.peg

10. L-ProlineNADP+ 5-oxidoreductase, EC 1.5.1.2
   NADP+ + L-proline <-> 1-Pyrroline-5-carboxylate + 2 H+ + NADPH  (cytosol)
   Genes: (IGO_RS11475 or WP_000027277.1 or WP_001041316.1 or WP_000956243.1 or IGO_RS19450 or IGO_RS00600 or WP_001041296.1 or IGO_RS13805) or IGO_RS20395

11. L-Proline,2-oxoglutarate:oxygen oxidoreductase (4-hydroxylating), EC 1.14.11.2
   2-Oxoglutarate + O2 + L-proline -> trans-4-hydroxy-L-proline + CO2 + Succinate  (cytosol)
   Genes: IGO_RS19935

12. trans-4-Hydroxy-L-proline 2-epimerase, EC 5.1.1.8
   trans-4-hydroxy-L-proline <-> cis-4-Hydroxy-D-proline  (cytosol)
   Genes: IGO_RS12995

13. cis-4-Hydroxy-D-proline:oxygen oxidoreductase (deaminating), EC 1.4.3.3
   cis-4-Hydroxy-D-proline + O2 -> 1-Pyrroline-4-hydroxy-2-carboxylate + Hydrogen peroxide + H+  (cytosol)
   Genes: IGO_RS13000

14. 1-Pyrroline-4-hydroxy-2-carboxylate aminohydrolase (decyclizing), EC 3.5.4.22
   1-Pyrroline-4-hydroxy-2-carboxylate + H2O + H+ <-> 2,5-Dioxopentanoate + Ammonium  (cytosol)
   Genes: IGO_RS12985 or IGO_RS19320

15. Proline dehydrogenase (trans-4-Hydroxy-L-proline), EC 1.5.99.8
   trans-4-hydroxy-L-proline + FAD <-> L-1-Pyrroline-3-hydroxy-5-carboxylate + FADH2 + H+  (cytosol)
   Genes: IGO_RS23730

16. L-ProlineNAD+ 5-Oxidoreductase, EC 1.5.1.2, 1.5.99.8
   NAD+ + L-proline -> 1-Pyrroline-5-carboxylate + 2 H+ + NADH  (cytosol)
   Genes: IGO_RS11475 or WP_001041316.1 or WP_000027277.1 or IGO_RS00600 or WP_000956243.1 or IGO_RS19450 or WP_001041296.1 or IGO_RS13805

17. Proline Dehydrogenase, EC 1.5.-.-, 1.5.99.8
   FAD + L-proline -> 1-Pyrroline-5-carboxylate + FADH2 + H+  (cytosol)
   Genes: IGO_RS23730

18. proline racemase, EC 5.1.1.4
   L-proline <-> D-proline  (cytosol)
   Genes: (WP_001025531.1 or WP_000868664.1) or IGO_RS12995

19. ornithine transaminase, EC 2.6.1.13
   2-Oxoglutarate + Ornithine -> L-Glutamate 5-semialdehyde + L-glutamate  (cytosol)
   Genes: IGO_RS04935 or WP_000616647.1

20. Adenosylmethionine Decarboxylase, EC 4.1.1.50
   S-Adenosyl-L-methionine + H+ -> S-Adenosylmethioninamine + CO2  (cytosol)
   Genes: IGO_RS21575 or IGO_RS24565

21. allophanate hydrolase, EC 3.5.1.54
   Allophanate + H2O + 3 H+ -> 2 CO2 + 2 Ammonium  (cytosol)
   Genes: IGO_RS14235 and IGO_RS14240

22. amidase, EC 3.5.1.4
   4-Guanidinobutanamide + H2O -> 4-Guanidinobutanoate + Ammonium  (cytosol)
   Genes: IGO_RS18940

23. amidase, EC 3.5.1.4
   H2O + 2-Phenylacetamide -> Ammonium + phenylacetate  (cytosol)
   Genes: IGO_RS18940

24. amidase, EC 3.5.1.4
   Acetamide + H2O -> Acetate + Ammonium  (cytosol)
   Genes: IGO_RS18940

25. amidase, EC 3.5.1.4
   Acrylamide + H2O -> acrylate + Ammonium  (cytosol)
   Genes: IGO_RS18940

26. Arginine deiminase, EC 3.5.3.6
   L-arginine + H2O -> L-citrulline + Ammonium  (cytosol)
   Genes: (IGO_RS01470 or WP_000682324.1) or (WP_000682324.1 or IGO_RS01470)

27. arginine decarboxylase, EC 4.1.1.19
   L-arginine + H+ -> agmatinium(2+) + CO2  (cytosol)
   Genes: WP_000084877.1 or IGO_RS18545 or WP_001072283.1

28. Agmantine deiminase, EC 3.5.3.12
   agmatinium(2+) + H2O -> N-Carbamoylputrescine + Ammonium  (cytosol)
   Genes: WP_000758193.1 or WP_001244196.1 or WP_001169635.1

29. agmatinase, EC 3.5.3.11
   agmatinium(2+) + H2O -> Putrescine + Urea  (cytosol)
   Genes: IGO_RS25325 or WP_001209829.1

30. Spermidine:putrescine 4-aminobutyltransferase
   Putrescine + Spermidine <-> trimethylenediaminium + Homospermidine  (cytosol)
   Genes: (WP_000103906.1 or IGO_RS20035) or WP_000504768.1

31. Putrescine:putrescine 4-aminobutyltransferase (ammonia-forming)
   2 Putrescine <-> Homospermidine + Ammonium  (cytosol)
   Genes: WP_000103906.1 or IGO_RS20035

32. Putrescine Transaminase, EC 2.6.1.29
   2-Oxoglutarate + Putrescine -> 4-Aminobutanal + L-glutamate  (cytosol)
   Genes: IGO_RS06060 or WP_000537092.1

33. Carbamate kinase, EC 2.7.2.2
   ATP + CO2 + Ammonium <-> ADP + Carbamoyl phosphate + 2 H+  (cytosol)
   Genes: WP_000113959.1 or IGO_RS01485

34. N-acetylornithine carbamoyltransferase, EC 2.1.3.9
   N(2)-acetyl-L-ornithine + Carbamoyl phosphate -> N-Acetyl-L-citrulline + phosphate  (cytosol)
   Genes: IGO_RS16915 or IGO_RS15500 or WP_000193007.1 or WP_000019759.1

35. Creatinine iminohydrolase
   creatinine + H2O + H+ <-> N-Methylhydantoin + Ammonium  (cytosol)
   Genes: IGO_RS19330

36. L-Erythro-4-Hydroxyglutamate:2-Oxoglutarate Aminotransferase, EC 2.6.1.1
   2-Oxoglutarate + erythro-4-hydroxy-L-glutamate(1-) -> 4-hydroxy-2-oxoglutarate(2-) + L-glutamate  (cytosol)
   Genes: IGO_RS17450 or IGO_RS14100 or IGO_RS07005 or IGO_RS08890 or WP_000761566.1

37. gamma-glutamyl-gamma aminobutyric acid dehydrogenase, EC 1.2.1.-
   gamma-glutamyl-gamma-butyraldehyde + H2O + NADP+ <-> gamma-glutamyl-gamma aminobutyric acid + 2 H+ + NADPH  (cytosol)
   Genes: IGO_RS17680 or WP_000039425.1 or WP_000414844.1 or IGO_RS11100

38. gamma-glutamyl-gamma-aminobutyric acid hydrolase, EC 3.5.1.94
   gamma-glutamyl-gamma aminobutyric acid + H2O -> 4-Aminobutanoate + L-glutamate  (cytosol)
   Genes: WP_002156531.1

39. Gamma-glutamyl-gamma aminobutyric acid dehydrogenase, NAD, EC 1.2.1.-
   gamma-glutamyl-gamma-butyraldehyde + H2O + NAD+ <-> gamma-glutamyl-gamma aminobutyric acid + 2 H+ + NADH  (cytosol)
   Genes: IGO_RS17680 or WP_000039425.1 or WP_000414844.1 or IGO_RS11100

40. Glutathionylspermidine synthetase, EC 6.3.1.8
   ATP + Reduced glutathione + Spermidine -> ADP + Glutathionylspermidine + H+ + phosphate  (cytosol)
   Genes: WP_000085029.1 or WP_000287861.1

41. S-Adenosyl-L-methionine:[myelin-basic-protein]-arginine N-omega methyltransferase
   S-Adenosyl-L-methionine + [Myeline basic protein] L-arginine <-> S-Adenosyl-L-homocysteine + H+ + [Myeline basic protein] N(omega)-methyl-L-arginine  (cytosol)
   Genes: WP_000649701.1

42. methylthioadenosine nucleosidase, EC 3.2.2.16
   5-Methylthioadenosine + H2O -> 5-Methylthio-D-ribose + Adenine  (cytosol)
   Genes: (WP_000742446.1 or IGO_RS13165 or IGO_RS11700 or IGO_RS08170 or IGO_RS20615) and (IGO_RS20615 or IGO_RS08170 or WP_000215737.1 or IGO_RS11700 or WP_000859278.1 or IGO_RS13165)

43. 5-methylthioribose kinase, EC 2.7.1.100
   5-Methylthio-D-ribose + ATP -> 5-Methylthio-5-deoxy-D-ribose 1-phosphate + ADP + H+  (cytosol)
   Genes: (IGO_RS18935 or IGO_RS01340) or (WP_000542698.1 or WP_000033268.1)

44. 5-Methylthioribose-1-Phosphate Isomerase, EC 5.3.1.23
   5-Methylthio-5-deoxy-D-ribose 1-phosphate <-> 5-Methylthio-5-deoxy-D-ribulose 1-phosphate  (cytosol)
   Genes: IGO_RS01345 or IGO_RS18930

45. 5-Methylthio-5-Deoxy-D-Ribulose 1-Phosphate Dehydratase, EC 4.2.1.109
   5-Methylthio-5-deoxy-D-ribulose 1-phosphate -> 2,3-diketo-5-methylthio-1-phosphopentane + H2O  (cytosol)
   Genes: WP_000811318.1 or IGO_RS18960

46. Nitric Oxide Synthase (Intermediate Forming), EC 1.14.13.39
   L-arginine + H+ + NADPH + O2 -> H2O + NADP+ + N-(omega)-Hydroxyarginine  (cytosol)
   Genes: IGO_RS25700 or WP_000047638.1

47. N-(omega)-Hydroxyarginine,NADPH:oxygen oxidoreductase (nitric-oxide-forming), EC 1.14.13.165
   NADPH + 2 N-(omega)-Hydroxyarginine + 2 O2 -> 2 L-citrulline + 2 H2O + H+ + NADP+ + 2 Nitric oxide  (cytosol)
   Genes: WP_000047638.1 or IGO_RS25700

48. Succinylarginine dihydrolase, EC 2.6.1.69
   2 H2O + 2 H+ + N2-Succinyl-L-arginine -> CO2 + 2 Ammonium + N2-Succinyl-L-ornithine  (cytosol)
   Genes: IGO_RS01470 or WP_000682324.1

49. Spermidine acetyltransferase, EC 2.3.1.57
   Acetyl-CoA + Spermidine -> N(1)-acetylspermidinium(2+) + CoA + H+  (cytosol)
   Genes: IGO_RS24065 or WP_000076822.1

50. Spermidine acetyltransferase (N8), EC 2.3.1.57, 2.6.1.29
   Acetyl-CoA + Spermidine -> CoA + H+ + N(8)-acetylspermidinium(2+)  (cytosol)
   Genes: IGO_RS24065 or WP_000076822.1